Path2Models BMID000000141125: Styrene degradation
Organism: Haliscomenobacter hydrossis (strain ATCC 27775 / DSM 1100 / LMG 10767 / O)
3 reactions and 8 genes.
The model assigns no subsystems; reactions are grouped by the KEGG pathway of their KEGG reaction, so a group may be only a fragment of its pathway. Arrows are two-way because the pipeline did not curate directions.

- H(+) + 4-maleylacetoacetate ⇌ homogentisate + dioxygen in the intracellular. Homogentisate:oxygen 1,2-oxidoreductase (decyclizing) (EC 1.13.11.5), encoded by Halhy_2018 or MetaCyc_GI21_2035_MONOMER.
- H2O + 4-fumarylacetoacetate(2-) ⇌ H(+) + acetoacetate + fumarate(2-) in the intracellular. 4-fumarylacetoacetate fumarylhydrolase (EC 3.7.1.2), encoded by Halhy_2019 or MetaCyc_GI21_227_MONOMER or MetaCyc_GI21_4514_MONOMER or MetaCyc_GI21_2036_MONOMER.
- H2O + acrylamide ⇌ acrylate + NH4(+) in the intracellular. R05551 (EC 3.5.1.4, 3.5.1.49), encoded by MetaCyc_GI21_45_MONOMER or MetaCyc_GI21_6202_MONOMER.